A KEGG organism pathway
Organism: Bacillus subtilis BSn5 (Prokaryotes > Bacteria > Bacilli > Bacillus)
Genes are placed on KEGG's reference pathway by orthology. The organism may not use every step.
Only part of this genome's gene assignments is listed here.

[Reaction sequence 1]
1) Choline => Betaine aldehyde. Choline + NAD+ <=> Betaine aldehyde + NADH + H+ (R08557, EC 1.1.1.1). Catalysed by choline dehydrogenase: BSn5_06380. Alternatively: Choline + NADP+ <=> Betaine aldehyde + NADPH + H+ (R08558, EC 1.1.1.1). Catalysed by choline dehydrogenase: BSn5_06380.
2) Betaine aldehyde => Betaine. Betaine aldehyde + NAD+ + H2O <=> Betaine + NADH + 2 H+ (R02565, EC 1.2.1.8). Catalysed by betaine-aldehyde dehydrogenase: BSn5_06385. Alternatively: Betaine aldehyde + NADP+ + H2O <=> Betaine + NADPH + 2 H+ (R02566, EC 1.2.1.8). Catalysed by betaine-aldehyde dehydrogenase: BSn5_06385.

[Reaction sequence 2 (genes listed for only part of it)]
1) Tetrahydrofolate <=> 5,10-Methylenetetrahydrofolate. 5,10-Methylenetetrahydrofolate + Glycine + H2O <=> Tetrahydrofolate + L-Serine (R00945, EC 2.1.2.1). Catalysed by glycine hydroxymethyltransferase: glyA (BSn5_09400).
2) 5,10-Methylenetetrahydrofolate <=> 5,10-Methenyltetrahydrofolate. 5,10-Methylenetetrahydrofolate + NADP+ <=> 5,10-Methenyltetrahydrofolate + NADPH (R01220, EC 1.5.1.5). Catalysed by methylenetetrahydrofolate dehydrogenase (NADP+) / methenyltetrahydrofolate cyclohydrolase: BSn5_02705.
3) 5,10-Methenyltetrahydrofolate <=> 10-Formyltetrahydrofolate. 5,10-Methenyltetrahydrofolate + H2O <=> 10-Formyltetrahydrofolate + H+ (R01655, EC 3.5.4.9). Catalysed by methylenetetrahydrofolate dehydrogenase (NADP+) / methenyltetrahydrofolate cyclohydrolase: BSn5_02705.
4) 10-Formyltetrahydrofolate <=> Tetrahydrofolate. Reaction R00943.

[Further reactions]
  L-Cystathionine => L-Cysteine. L-Cystathionine + H2O <=> L-Cysteine + Ammonia + 2-Oxobutanoate (R01001, EC 4.4.1.1). Catalysed by cystathionine gamma-lyase / homocysteine desulfhydrase: BSn5_04410.
  L-Methionine => S-Adenosyl-L-methionine. Orthophosphate + Diphosphate + S-Adenosyl-L-methionine <=> ATP + L-Methionine + H2O (R00177, EC 2.5.1.6). Catalysed by S-adenosylmethionine synthetase: BSn5_06120.
  5-Methyltetrahydrofolate <=> Tetrahydrofolate. 5-Methyltetrahydrofolate + L-Homocysteine <=> Tetrahydrofolate + L-Methionine (R00946, EC 2.1.1.13). Catalysed by methionine synthase / methylenetetrahydrofolate reductase (NADH): BSn5_17400.
  Tetrahydrofolate <=> 5,10-Methylenetetrahydrofolate. [Protein]-S8-aminomethyldihydrolipoyllysine + Tetrahydrofolate <=> Dihydrolipoylprotein + 5,10-Methylenetetrahydrofolate + Ammonia (R04125, EC 2.1.2.10). Catalysed by glycine cleavage system T protein (aminomethyltransferase): gcvT (BSn5_02835).
  5,10-Methylenetetrahydrofolate <=> Dihydrofolate. dUMP + 5,10-Methylenetetrahydrofolate <=> Dihydrofolate + dTMP (R02101, EC 2.1.1.45). Catalysed by thymidylate synthase: thyA (BSn5_00145), thyA (BSn5_01370).
  Dihydrofolate <=> Tetrahydrofolate. Tetrahydrofolate + NAD+ <=> Dihydrofolate + NADH + H+ (R00936, EC 1.5.1.3). Catalysed by dihydrofolate reductase: BSn5_01365.
  Dihydrofolate <=> Tetrahydrofolate. Tetrahydrofolate + NADP+ <=> Dihydrofolate + NADPH + H+ (R00939, EC 1.5.1.3). Catalysed by dihydrofolate reductase: BSn5_01365.
  5,10-Methylenetetrahydrofolate => 5-Methyltetrahydrofolate. 5-Methyltetrahydrofolate + NAD+ <=> 5,10-Methylenetetrahydrofolate + NADH + H+ (R07168, EC 1.5.1.54). Catalysed by methionine synthase / methylenetetrahydrofolate reductase (NADH): BSn5_17400.
  5,10-Methenyltetrahydrofolate => Folinic acid. Folinic acid <=> 5,10-Methenyltetrahydrofolate + H2O (R02300, EC 2.1.2.10). Catalysed by glycine cleavage system T protein (aminomethyltransferase): gcvT.
  Folinic acid => 5,10-Methenyltetrahydrofolate. ATP + Folinic acid + H+ <=> ADP + Orthophosphate + 5,10-Methenyltetrahydrofolate (R02301, EC 6.3.3.2). Catalysed by 5-formyltetrahydrofolate cyclo-ligase: BSn5_03000.
  5,10-Methenyltetrahydrofolate => Tetrahydrofolate. 5'-Phosphoribosylglycinamide + 5,10-Methenyltetrahydrofolate + H2O <=> 5'-Phosphoribosyl-N-formylglycinamide + Tetrahydrofolate (R04326, EC 2.1.2.2). Catalysed by phosphoribosylglycinamide formyltransferase 1: purN (BSn5_15150).
  10-Formyltetrahydrofolate => Tetrahydrofolate. 10-Formyltetrahydrofolate + H2O <=> Formate + Tetrahydrofolate (R00944, EC 3.5.1.10). Catalysed by formyltetrahydrofolate deformylase: purU (BSn5_18580).
  10-Formyltetrahydrofolate <=> Tetrahydrofolate. 10-Formyltetrahydrofolate + 5'-Phosphoribosylglycinamide <=> Tetrahydrofolate + 5'-Phosphoribosyl-N-formylglycinamide (R04325, EC 2.1.2.2). Catalysed by phosphoribosylglycinamide formyltransferase 1: purN.
  10-Formyltetrahydrofolate <=> Tetrahydrofolate. 10-Formyltetrahydrofolate + 1-(5'-Phosphoribosyl)-5-amino-4-imidazolecarboxamide <=> Tetrahydrofolate + 1-(5'-Phosphoribosyl)-5-formamido-4-imidazolecarboxamide (R04560, EC 2.1.2.3). Catalysed by phosphoribosylaminoimidazolecarboxamide formyltransferase / IMP cyclohydrolase: purH (BSn5_15155).
  L-Homocysteine => L-Methionine. S-Methyl-L-methionine + L-Homocysteine <=> 2 L-Methionine (R11063, EC 2.1.1.10). Catalysed by homocysteine S-methyltransferase: mmuM (BSn5_12775).
  Folate => Tetrahydrofolate. Tetrahydrofolate + 2 NAD+ <=> Folate + 2 NADH + 2 H+ (R00937, EC 1.5.1.3). Catalysed by dihydrofolate reductase: BSn5_01365.
  Folate => Tetrahydrofolate. Tetrahydrofolate + 2 NADP+ <=> Folate + 2 NADPH + 2 H+ (R00940, EC 1.5.1.3). Catalysed by dihydrofolate reductase: BSn5_01365.
  Folate <=> Dihydrofolate. Dihydrofolate + NAD+ <=> Folate + NADH + H+ (R02235, EC 1.5.1.3). Catalysed by dihydrofolate reductase: BSn5_01365.
  Folate <=> Dihydrofolate. Dihydrofolate + NADP+ <=> Folate + NADPH + H+ (R02236, EC 1.5.1.3). Catalysed by dihydrofolate reductase: BSn5_01365.

[Other genes on the map]
  BSn5_02830: glycine dehydrogenase subunit 1 [K00282; EC 1.4.4.2]
  BSn5_02825: glycine dehydrogenase subunit 2 [K00283; EC 1.4.4.2]
  BSn5_02565: dihydrolipoamide dehydrogenase [K00382; EC 1.8.1.4]
  acoL (BSn5_15950): dihydrolipoamide dehydrogenase [K00382; EC 1.8.1.4]
  BSn5_19380: dihydrolipoamide dehydrogenase [K00382; EC 1.8.1.4]
  BSn5_07300: glycine cleavage system protein H [K02437]

The pathway described above: One carbon pool by folate - Bacillus subtilis BSn5
KEGG pathway bsn00670
Class: Metabolism > Metabolism of cofactors and vitamins

[Modules complete in this genome]
  Tetrahydrofolate biosynthesis, GTP => THF (M00126)
  Betaine biosynthesis, choline => betaine (M00555)
  Glycine cleavage system (M00621)
